Heme degradation in Homo sapiens
Subsystem of Th17_Cell_SpecificModel (HelikarLab/COMO), a genome-scale metabolic model of Homo sapiens. It holds 3 reactions and 4 genes.

1. Heme Oxygenase 1 (HOXG), EC 1.14.99.3
   5 H+ + 3 NADPH + 3 Oxygen + Protoheme => Biliverdin + Carbon Monoxide + Iron (Fe2+) + 3 H2O + 3 NADP+  (cytoplasm)
   Genes: HMOX1 or HMOX2
   Note: TDV (4/28/2004) There are conflicting data on how many moles of NADPH consumed per mole of Biliverdine (Tenhunen 1969, Ryter, 2000). Heme oxygenase is a well known enzyme

2. NAD (P)H Biliverdin Reductase (BILIRED), EC 1.3.1.24
   Biliverdin + H+ + NADPH => Bilirubin + NADP+  (cytoplasm)
   Genes: BLVRB or BLVRA

3. UDP-Glucuronosyltransferase 1-10 Precursor, Cytosol (UGT1A10c)
   Bilirubin + Uridine-5'-Diphosphate-Glucuronate <=> Mono(Glucosyluronic Acid)Bilirubin + Uridine Diphosphate  (cytoplasm)
   Note: taken from RBC model

Genes: BLVRB, BLVRA, HMOX1, HMOX2